One subsystem of AGORA2 Streptococcus pneumoniae GA41565, a genome-scale metabolic model of Streptococcus pneumoniae GA41565, version 2.01: 4 reactions and 2 genes.

reaction | equation | compartment | EC | gene rule | PMID
L-Glutamate 5-Semialdehyde Dehydratase (Spontaneous) | L-Glutamate 5-semialdehyde => 1-Pyrroline-5-carboxylate + H2O + H+ | cytosol | - | - | -
ornithine carbamoyltransferase | Carbamoyl phosphate + Ornithine <=> L-citrulline + H+ + phosphate | cytosol | 2.1.3.3 | 760814.3.2210_21.peg | -
Ornithine Decarboxylase | H+ + Ornithine => CO2 + Putrescine | cytosol | 4.1.1.17 | - | -
Spermidine Synthase | S-Adenosylmethioninamine + Putrescine => 5-Methylthioadenosine + H+ + Spermidine | cytosol | 2.5.1.16 | CN07_RS07605 | -

Genes: 760814.3.2210_21.peg, CN07_RS07605

Subsystem: Urea cycle